pyruvate fermentation to isobutanol (engineered) in an organism or community that the file does not name
Subsystem of SRR22360815_bin.4 (ParkinsonLab/Chicken_microbiome), a genome-scale metabolic model of an organism or community that the file does not name. It holds 17 reactions and 1 gene.

reaction | equation | compartment | EC | gene rule | PMID
rxn00543_c0: Ethanol:NAD+ oxidoreductase | NAD + Ethanol <=> H+ + NADH + Acetaldehyde | cytosol | 1.1.1.1 | k141_55619_2774_3931 | -
rxn00763_c0: Glycerol:NAD+ oxidoreductase | NAD + Glycerol <=> H+ + NADH + D-Glyceraldehyde | cytosol | 1.1.1.1 | k141_55619_2774_3931 | -
rxn01530_c0: Retinol:NAD+ oxidoreductase | NAD + Retinol <=> H+ + NADH + Retinal | cytosol | 1.1.1.1 | k141_55619_2774_3931 | -
rxn01710_c0: Propane-1,3-diol:NAD+ 1-oxidoreductase | H+ + NADH + Propanal <=> NAD + Optal | cytosol | 1.1.1.202 | k141_55619_2774_3931 | -
rxn01902_c0: Phenylethylalcohol:NAD+ oxidoreductase | NAD + 2-phenylethanol <=> H+ + NADH + alpha-Tolualdehyde | cytosol | 1.1.1.1 | k141_55619_2774_3931 | -
rxn02996_c0: 4-Hydroxyphenylethanol:NAD+ oxidoreductase | NAD + Tyrosol <=> H+ + NADH + 4-Hydroxyphenylacetaldehyde | cytosol | 1.1.1.1 | k141_55619_2774_3931 | -
rxn03282_c0: rxn03282 | NAD + 5beta-Cholestane-3alpha,7alpha,26-triol <=> H+ + NADH + 3alpha,7alpha-Dihydroxy-5beta-cholestan-26-al | cytosol | 1.1.1.1 | k141_55619_2774_3931 | -
rxn03333_c0: 3,4-Dihydroxyphenylethyleneglycol:NAD+ oxidoreductase | NAD + 3,4-Dihydroxyphenylethyleneglycol <=> H+ + NADH + 3,4-Dihydroxymandelaldehyde | cytosol | 1.1.1.1 | k141_55619_2774_3931 | -
rxn03955_c0: 3-Methylbutanol:NAD(P) oxidoreductase | NAD + Isoamyl alcohol <=> H+ + NADH + 3-Methylbutanal | cytosol | 1.1.1.1 | k141_55619_2774_3931 | -
rxn04726_c0: 1-hydroxymethylnaphthalene:NAD+ oxidoreductase | NAD + 1-Naphthalenemethanol <=> H+ + NADH + 1-Naphthaldehyde | cytosol | 1.1.1.1 | k141_55619_2774_3931 | -
rxn04736_c0: (2-naphthyl)methanol:NAD+ oxidoreductase | NAD + (2-Naphthyl)methanol <=> H+ + NADH + 2-Naphthaldehyde | cytosol | 1.1.1.1 | k141_55619_2774_3931 | -
rxn04908_c0: Trichloroethanol:NAD+ oxidoreductase | H+ + NADH + Chloral hydrate => H2O + NAD + Trichloroethanol | cytosol | 1.1.1.1 | k141_55619_2774_3931 | -
rxn11809_c0: alcophosphamide:NAD+ oxidoreductase | H+ + NADH + Aldophosphamide <=> NAD + Alcophosphamide | cytosol | 1.1.1.1 | k141_55619_2774_3931 | -
rxn11834_c0: 2-phenyl-1,3-propanediol monocarbamate:NAD+ oxidoreductase | NAD + 2-Phenyl-1,3-propanediol monocarbamate <=> H+ + NADH + 3-Carbamoyl-2-phenylpropionaldehyde | cytosol | 1.1.1.1 | k141_55619_2774_3931 | -
rxn11838_c0: 4-hydroxy-5-phenyltetrahydro-1,3-oxazin-2-one:NAD+ oxidoreductase | NAD + 4-Hydroxy-5-phenyltetrahydro-1,3-oxazin-2-one <=> H+ + NADH + 5-Phenyl-1,3-oxazinane-2,4-dione | cytosol | 1.1.1.1 | k141_55619_2774_3931 | -
rxn14054_c0: trans-3-Chloro-2-propene-1-ol:NAD+ oxidoreductase | NAD + trans-3-Chloro-2-propene-1-ol <=> H+ + NADH + 3-Chloroallyl aldehyde | cytosol | 1.1.1.1 | k141_55619_2774_3931 | -
rxn14089_c0: cis-3-Chloro-2-propene-1-ol:NAD+ oxidoreductase | NAD + cis-3-Chloro-2-propene-1-ol <=> H+ + NADH + cis-3-Chloroallyl aldehyde | cytosol | 1.1.1.1 | k141_55619_2774_3931 | -